One subsystem of Path2Models BMID000000141616, a genome-scale metabolic model of Flavobacterium psychrophilum (strain JIP02/86 / ATCC 49511): 1 reaction.
The model assigns no subsystems; reactions are grouped by the KEGG pathway of their KEGG reaction, so a group may be only a fragment of its pathway. Arrows are two-way because the pipeline did not curate directions.

1. acetaldehyde:NAD+ oxidoreductase (CoA-acetylating), EC 1.2.1.10
   H(+) + NADH(2-) + acetyl-CoA(4-) <=> CoA + acetaldehyde + NAD(+)  (intracellular)

Subsystem: Xylene degradation